Pathway: 2-Oxocarboxylic acid metabolism - Ferroplasma acidiphilum
KEGG pathway fai01210
Organism: Ferroplasma acidiphilum (Prokaryotes > Archaea > Thermoplasmatota > Ferroplasma)
The steps and any description are KEGG's general ones. This genome's genes are matched to them by orthology.
Class: Pathway map

2-Oxocarboxylic acids, also called 2-oxo acids and alpha-keto acids, are the most elementary set of metabolites that includes pyruvate (2-oxopropanoate), 2-oxobutanoate, oxaloacetate (2-oxosuccinate) and 2-oxoglutarate. This diagram illustrates the architecture of chain extension and modification reaction modules for 2-oxocarboxylic acids. The chain extension module RM001 is a tricarboxylic pathway where acetyl-CoA derived carbon is used to extend the chain length by one. The chain modification modules RM002 (including RM032) and RM033, together with a reductive amination step (RC00006 or RC00036), generate basic and branched-chain amino acids, respectively. The modification module RM030 is used in the biosynthesis of glucosinolates, a class of plant secondary metabolites, for conversion to oxime followed by addition of thio-glucose moiety. Furthermore, the chain extension from 2-oxoadipate to 2-oxosuberate is followed by coenzyme B biosynthesis in methonogenic archaea.

## Citrate cycle, first carbon oxidation, oxaloacetate => 2-oxoglutarate (module M00010, complete in this genome)
Step 1: Oxaloacetate + Acetyl-CoA => Citrate. Citrate + CoA <=> Acetyl-CoA + H2O + Oxaloacetate (R00351, EC 2.3.3.1). Catalysed by citrate synthase: FAD_1100, FAD_1165.
Step 2: Citrate => Isocitrate. Citrate <=> cis-Aconitate + H2O (R01325, EC 4.2.1.3). Catalysed by aconitate hydratase: FAD_0701. Then: Isocitrate <=> cis-Aconitate + H2O (R01900, EC 4.2.1.3). Catalysed by aconitate hydratase: FAD_0701. Alternatively: Citrate <=> Isocitrate (R01324, EC 4.2.1.3). Catalysed by aconitate hydratase: FAD_0701.
Step 3: Isocitrate => 2-Oxoglutarate. Isocitrate + NADP+ <=> Oxalosuccinate + NADPH + H+ (R01899, EC 1.1.1.42). Catalysed by isocitrate dehydrogenase: FAD_1287, FAD_1632. Then: Oxalosuccinate <=> 2-Oxoglutarate + CO2 (R00268, EC 1.1.1.42). Catalysed by isocitrate dehydrogenase: FAD_1287, FAD_1632. Alternatively: Isocitrate + NADP+ <=> 2-Oxoglutarate + CO2 + NADPH + H+ (R00267, EC 1.1.1.42). Catalysed by isocitrate dehydrogenase: FAD_1287, FAD_1632.

## Lysine biosynthesis, mediated by LysW, 2-aminoadipate => lysine (module M00031, complete in this genome)
Step 1: L-2-Aminoadipate => LysW-gamma-L-alpha-aminoadipate. L-2-Aminoadipate + alpha-Aminoadipate carrier protein LysW + ATP <=> LysW-gamma-L-alpha-aminoadipate + ADP + Orthophosphate (R09775, EC 6.3.2.43). Catalysed by [lysine-biosynthesis-protein LysW]---L-2-aminoadipate ligase: lysX (FAD_0508).
Step 2: LysW-gamma-L-alpha-aminoadipate => LysW-gamma-L-alpha-aminoadipyl 6-phosphate. LysW-gamma-L-alpha-aminoadipate + ATP <=> LysW-gamma-L-alpha-aminoadipyl 6-phosphate + ADP (R09776, EC 2.7.2.17). Catalysed by [amino group carrier protein]-L-2-aminoadipate/L-glutamate 6-kinase: lysZ (FAD_0506).
Step 3: LysW-gamma-L-alpha-aminoadipyl 6-phosphate => LysW-gamma-L-alpha-aminoadipate 6-semialdehyde. LysW-gamma-L-alpha-aminoadipyl 6-phosphate + NADPH + H+ <=> LysW-gamma-L-alpha-aminoadipate 6-semialdehyde + NADP+ + Orthophosphate (R09777, EC 1.2.1.103). Catalysed by [amino group carrier protein]-6-phospho-L-2-aminoadipate/5-phospho-L-glutamate reductase: lysY (FAD_0505).
Step 4: LysW-gamma-L-alpha-aminoadipate 6-semialdehyde => LysW-gamma-L-lysine. LysW-gamma-L-alpha-aminoadipate 6-semialdehyde + L-Glutamate <=> LysW-gamma-L-lysine + 2-Oxoglutarate (R09778, EC 2.6.1.118). Catalysed by [amino-group carrier protein]-gamma-(L-lysyl/L-ornithyl)-L-glutamate aminotransferase: lysJ (FAD_0507).
Step 5: LysW-gamma-L-lysine => L-Lysine. LysW-gamma-L-lysine + H2O <=> L-Lysine + alpha-Aminoadipate carrier protein LysW (R09779, EC 3.5.1.130). Catalysed by [amino group carrier protein]-lysine/ornithine hydrolase: lysK (FAD_0509).

## Ornithine biosynthesis, mediated by LysW, glutamate => ornithine (module M00763, complete in this genome)
Step 1: L-Glutamate => LysW-L-glutamate. L-Glutamate + alpha-Aminoadipate carrier protein LysW + ATP <=> LysW-L-glutamate + ADP + Orthophosphate (R10929, EC 6.3.2.60). Catalysed by glutamate---[amino group carrier protein] ligase: FAD_1383.
Step 2: LysW-L-glutamate => LysW-L-glutamyl 5-phosphate. LysW-L-glutamate + ATP <=> LysW-L-glutamyl 5-phosphate + ADP (R10930, EC 2.7.2.19). Catalysed by [amino group carrier protein]-L-2-aminoadipate/L-glutamate 6-kinase: lysZ.
Step 3: LysW-L-glutamyl 5-phosphate => LysW-L-glutamate 5-semialdehyde. LysW-L-glutamyl 5-phosphate + NADPH + H+ <=> LysW-L-glutamate 5-semialdehyde + NADP+ + Orthophosphate (R10931, EC 1.2.1.106). Catalysed by [amino group carrier protein]-6-phospho-L-2-aminoadipate/5-phospho-L-glutamate reductase: lysY.
Step 4: LysW-L-glutamate 5-semialdehyde => LysW-L-ornithine. LysW-L-glutamate 5-semialdehyde + L-Glutamate <=> LysW-L-ornithine + 2-Oxoglutarate (R10932, EC 2.6.1.-). Catalysed by [amino-group carrier protein]-gamma-(L-lysyl/L-ornithyl)-L-glutamate aminotransferase: lysJ.
Step 5: LysW-L-ornithine => L-Ornithine. LysW-L-ornithine + H2O <=> L-Ornithine + alpha-Aminoadipate carrier protein LysW (R10933, EC 3.5.1.132). Catalysed by [amino group carrier protein]-lysine/ornithine hydrolase: lysK.

## Leucine biosynthesis, 2-oxoisovalerate => 2-oxoisocaproate (module M00432, complete in this genome)
Step 1: 3-Methyl-2-oxobutanoic acid + Acetyl-CoA => alpha-Isopropylmalate. alpha-Isopropylmalate + CoA <=> Acetyl-CoA + 3-Methyl-2-oxobutanoic acid + H2O (R01213, EC 2.3.3.13). Catalysed by 2-isopropylmalate synthase: hcs (FAD_1836).
Step 2: alpha-Isopropylmalate => (2R,3S)-3-Isopropylmalate. alpha-Isopropylmalate <=> 2-Isopropylmaleate + H2O (R03968, EC 4.2.1.33). Catalysed by 3-isopropylmalate/(R)-2-methylmalate dehydratase large subunit: FAD_1789, lysT (FAD_1837); 3-isopropylmalate/(R)-2-methylmalate dehydratase small subunit: FAD_1790, lysU (FAD_1838). Then: (2R,3S)-3-Isopropylmalate <=> 2-Isopropylmaleate + H2O (R04001, EC 4.2.1.33). Catalysed by 3-isopropylmalate/(R)-2-methylmalate dehydratase large subunit: FAD_1789, lysT; 3-isopropylmalate/(R)-2-methylmalate dehydratase small subunit: FAD_1790, lysU.
Step 3: (2R,3S)-3-Isopropylmalate => 4-Methyl-2-oxopentanoate. (2R,3S)-3-Isopropylmalate + NAD+ <=> (2S)-2-Isopropyl-3-oxosuccinate + NADH + H+ (R04426, EC 1.1.1.85). Catalysed by 3-isopropylmalate dehydrogenase: hicdh (FAD_1839). Then: 4-Methyl-2-oxopentanoate + CO2 <=> (2S)-2-Isopropyl-3-oxosuccinate (R01652). Non-enzymatic.

## Valine/isoleucine biosynthesis, pyruvate => valine / 2-oxobutanoate => isoleucine (module M00019, partly present)
Step 1: Pyruvate => (S)-2-Acetolactate. (S)-2-Acetolactate + CO2 <=> 2 Pyruvate (R00226, EC 2.2.1.6). Catalysed by acetolactate synthase I/II/III large subunit: FAD_1250.
Step 2: (S)-2-Acetolactate <=> 3-Hydroxy-3-methyl-2-oxobutanoic acid (R05071, EC 1.1.1.86). Catalysed by ketol-acid reductoisomerase: FAD_1252.
Step 3: 3-Hydroxy-3-methyl-2-oxobutanoic acid => (R)-2,3-Dihydroxy-3-methylbutanoate. (R)-2,3-Dihydroxy-3-methylbutanoate + NADP+ <=> 3-Hydroxy-3-methyl-2-oxobutanoic acid + NADPH + H+ (R04440, EC 1.1.1.86). Catalysed by ketol-acid reductoisomerase: FAD_1252.
Alternative to steps 2-3: (S)-2-Acetolactate => (R)-2,3-Dihydroxy-3-methylbutanoate. (R)-2,3-Dihydroxy-3-methylbutanoate + NADP+ <=> (S)-2-Acetolactate + NADPH + H+ (R04439, EC 1.1.1.86). Catalysed by ketol-acid reductoisomerase: FAD_1252.
Step 4: (R)-2,3-Dihydroxy-3-methylbutanoate => 3-Methyl-2-oxobutanoic acid. (R)-2,3-Dihydroxy-3-methylbutanoate <=> 3-Methyl-2-oxobutanoic acid + H2O (R04441, EC 4.2.1.9). Catalysed by dihydroxy-acid dehydratase: FAD_1249.
Step 5: 3-Methyl-2-oxobutanoic acid <=> L-Valine. Reaction R01214. No gene is listed for this step.
Step 6: New starting compound: 2-Oxobutanoate => (S)-2-Aceto-2-hydroxybutanoate. Pyruvate + 2-Oxobutanoate <=> (S)-2-Aceto-2-hydroxybutanoate + CO2 (R08648, EC 2.2.1.6). Catalysed by acetolactate synthase I/II/III large subunit: FAD_1250.
Step 7: (S)-2-Aceto-2-hydroxybutanoate <=> (R)-3-Hydroxy-3-methyl-2-oxopentanoate (R05069, EC 1.1.1.86). Catalysed by ketol-acid reductoisomerase: FAD_1252.
Step 8: (R)-3-Hydroxy-3-methyl-2-oxopentanoate => (R)-2,3-Dihydroxy-3-methylpentanoate. (R)-2,3-Dihydroxy-3-methylpentanoate + NADP+ <=> (R)-3-Hydroxy-3-methyl-2-oxopentanoate + NADPH + H+ (R05068, EC 1.1.1.86). Catalysed by ketol-acid reductoisomerase: FAD_1252.
Step 9: (R)-2,3-Dihydroxy-3-methylpentanoate => (S)-3-Methyl-2-oxopentanoic acid. (R)-2,3-Dihydroxy-3-methylpentanoate <=> (S)-3-Methyl-2-oxopentanoic acid + H2O (R05070, EC 4.2.1.9). Catalysed by dihydroxy-acid dehydratase: FAD_1249.
Step 10: (S)-3-Methyl-2-oxopentanoic acid <=> L-Isoleucine. Reaction R02199. No gene is listed for this step.

## Isoleucine biosynthesis, pyruvate => 2-oxobutanoate (module M00535, partly present)
Step 1: Pyruvate => (R)-2-Methylmalate. Reaction R07399. No gene is listed for this step.
Step 2: (R)-2-Methylmalate => 2-Methylmaleate. (R)-2-Methylmalate <=> 2-Methylmaleate + H2O (R03896, EC 4.2.1.35). Catalysed by 3-isopropylmalate/(R)-2-methylmalate dehydratase large subunit: FAD_1789, lysT; 3-isopropylmalate/(R)-2-methylmalate dehydratase small subunit: FAD_1790, lysU.
Step 3: 2-Methylmaleate => D-erythro-3-Methylmalate. 2-Methylmaleate + H2O <=> D-erythro-3-Methylmalate (R03898, EC 4.2.1.35). Catalysed by 3-isopropylmalate/(R)-2-methylmalate dehydratase large subunit: FAD_1789, lysT; 3-isopropylmalate/(R)-2-methylmalate dehydratase small subunit: FAD_1790, lysU.
Step 4: D-erythro-3-Methylmalate => 2-Oxobutanoate. 2-Oxobutanoate + CO2 + NADH + H+ <=> D-erythro-3-Methylmalate + NAD+ (R00994, EC 1.1.1.85). Catalysed by 3-isopropylmalate dehydrogenase: hicdh.

## Further reactions
L-Aspartate => 4-Phospho-L-aspartate. ATP + L-Aspartate <=> ADP + 4-Phospho-L-aspartate (R00480, EC 2.7.2.4). Catalysed by aspartate kinase: FAD_1132.
4-Phospho-L-aspartate => L-Aspartate 4-semialdehyde. L-Aspartate 4-semialdehyde + Orthophosphate + NADP+ <=> 4-Phospho-L-aspartate + NADPH + H+ (R02291, EC 1.2.1.11). Catalysed by aspartate-semialdehyde dehydrogenase: FAD_1133.
Links 2-Oxoglutarate + L-Phenylalanine and L-Glutamate + Phenylpyruvate. L-Phenylalanine + 2-Oxoglutarate <=> Phenylpyruvate + L-Glutamate (R00694, EC 2.6.1.1). Catalysed by aspartate aminotransferase: FAD_1098.
Links 2-Oxoglutarate + L-Tyrosine and L-Glutamate + 3-(4-Hydroxyphenyl)pyruvate. L-Tyrosine + 2-Oxoglutarate <=> 3-(4-Hydroxyphenyl)pyruvate + L-Glutamate (R00734, EC 2.6.1.1). Catalysed by aspartate aminotransferase: FAD_1098.
2-Oxoglutarate => Succinyl-CoA. 2 Reduced ferredoxin + Succinyl-CoA + CO2 + 2 H+ <=> 2 Oxidized ferredoxin + 2-Oxoglutarate + CoA (R01197, EC 1.2.7.11, 1.2.7.3). Catalysed by 2-oxoglutarate/2-oxoacid ferredoxin oxidoreductase subunit alpha: FAD_0567, FAD_0712; 2-oxoglutarate/2-oxoacid ferredoxin oxidoreductase subunit beta: FAD_0568, FAD_0713.
2-Oxoglutarate => Succinyl-CoA. 2-Oxoglutarate + CoA + NAD+ <=> Succinyl-CoA + CO2 + NADH + H+ (R08549, EC 1.2.1.105). Catalysed by dihydrolipoyl dehydrogenase: FAD_1759.
2-Oxoadipate => Glutaryl-CoA. 2-Oxoadipate + CoA + NAD+ <=> Glutaryl-CoA + CO2 + NADH + H+ (R01933, EC 1.2.1.-). Catalysed by dihydrolipoyl dehydrogenase: FAD_1759.
2-Oxoadipate <=> L-2-Aminoadipate. L-2-Aminoadipate + 2-Oxoglutarate <=> 2-Oxoadipate + L-Glutamate (R01939, EC 2.6.1.39). Catalysed by 2-aminoadipate transaminase: lysN (FAD_1777).
Pyruvate => Acetyl-CoA. Pyruvate + CoA + NAD+ <=> Acetyl-CoA + CO2 + NADH + H+ (R00209, EC 1.2.1.104). Catalysed by pyruvate dehydrogenase E1 component subunit alpha: FAD_1756; pyruvate dehydrogenase E1 component subunit beta: FAD_1757; dihydrolipoyl dehydrogenase: FAD_1759; pyruvate dehydrogenase E2 component (dihydrolipoyllysine-residue acetyltransferase): FAD_1758.
Pyruvate => Acetyl-CoA. 2 Reduced ferredoxin + Acetyl-CoA + CO2 + 2 H+ <=> 2 Oxidized ferredoxin + Pyruvate + CoA (R01196, EC 1.2.7.11). Catalysed by 2-oxoglutarate/2-oxoacid ferredoxin oxidoreductase subunit alpha: FAD_0567, FAD_0712; 2-oxoglutarate/2-oxoacid ferredoxin oxidoreductase subunit beta: FAD_0568, FAD_0713.
3-Methyl-2-oxobutanoic acid => 2-Methylpropanoyl-CoA. 3-Methyl-2-oxobutanoic acid + CoA + NAD+ <=> 2-Methylpropanoyl-CoA + CO2 + NADH + H+ (R01210, EC 1.2.1.25). Catalysed by dihydrolipoyl dehydrogenase: FAD_1759.
(S)-3-Methyl-2-oxopentanoic acid => (S)-2-Methylbutanoyl-CoA. (S)-3-Methyl-2-oxopentanoic acid + CoA + NAD+ <=> (S)-2-Methylbutanoyl-CoA + CO2 + NADH + H+ (R03171, EC 1.2.1.25). Catalysed by dihydrolipoyl dehydrogenase: FAD_1759.
Oxaloacetate <=> L-Aspartate. L-Aspartate + 2-Oxoglutarate <=> Oxaloacetate + L-Glutamate (R00355, EC 2.6.1.1). Catalysed by aspartate aminotransferase: FAD_1098.
alpha-Isopropylmalate => (2R,3S)-3-Isopropylmalate. (2R,3S)-3-Isopropylmalate <=> alpha-Isopropylmalate (R10170, EC 4.2.1.33). Catalysed by 3-isopropylmalate/(R)-2-methylmalate dehydratase large subunit: FAD_1789, lysT; 3-isopropylmalate/(R)-2-methylmalate dehydratase small subunit: FAD_1790, lysU.
(2R,3S)-3-Isopropylmalate => 4-Methyl-2-oxopentanoate. (2R,3S)-3-Isopropylmalate + NAD+ <=> 4-Methyl-2-oxopentanoate + CO2 + NADH + H+ (R10052, EC 1.1.1.85). Catalysed by 3-isopropylmalate dehydrogenase: hicdh.
4-Methyl-2-oxopentanoate => 3-Methylbutanoyl-CoA. 4-Methyl-2-oxopentanoate + CoA + NAD+ <=> 3-Methylbutanoyl-CoA + CO2 + NADH + H+ (R01651, EC 1.2.1.25). Catalysed by dihydrolipoyl dehydrogenase: FAD_1759.
L-Alanine <=> Pyruvate. L-Alanine + Glyoxylate <=> Pyruvate + Glycine (R00369, EC 2.6.1.-). Catalysed by 2-aminoadipate transaminase: lysN.
2-(2'-Methylthio)ethylmalic acid <=> 3-(2'-Methylthio)ethylmalic acid (R08620, EC 4.2.1.170). Catalysed by 3-isopropylmalate/(R)-2-methylmalate dehydratase large subunit: FAD_1789, lysT.
2-(3'-Methylthio)propylmalic acid <=> 3-(3'-Methylthio)propylmalic acid (R08624, EC 4.2.1.170). Catalysed by 3-isopropylmalate/(R)-2-methylmalate dehydratase large subunit: FAD_1789, lysT.
2-(4'-Methylthio)butylmalic acid <=> 3-(4'-Methylthio)butylmalic acid (R08628, EC 4.2.1.170). Catalysed by 3-isopropylmalate/(R)-2-methylmalate dehydratase large subunit: FAD_1789, lysT.
2-(5'-Methylthio)pentylmalic acid <=> 3-(5'-Methylthio)pentylmalic acid (R08634, EC 4.2.1.170). Catalysed by 3-isopropylmalate/(R)-2-methylmalate dehydratase large subunit: FAD_1789, lysT.
2-(6'-Methylthio)hexylmalic acid <=> 3-(6'-Methylthio)hexylmalic acid (R08641, EC 4.2.1.170). Catalysed by 3-isopropylmalate/(R)-2-methylmalate dehydratase large subunit: FAD_1789, lysT.
2-(7'-Methylthio)heptylmalic acid <=> 3-(7'-Methylthio)heptylmalic acid (R08645, EC 4.2.1.170). Catalysed by 3-isopropylmalate/(R)-2-methylmalate dehydratase large subunit: FAD_1789, lysT.

## Modules complete in this genome
Lysine biosynthesis, mediated by LysW, 2-aminoadipate => lysine (M00031)
Citrate cycle, first carbon oxidation, oxaloacetate => 2-oxoglutarate (M00010)
Ornithine biosynthesis, mediated by LysW, glutamate => ornithine (M00763)
Leucine biosynthesis, 2-oxoisovalerate => 2-oxoisocaproate (M00432)
Pyruvate oxidation, pyruvate => acetyl-CoA (M00307)
